One subsystem of SRR9220317.asm1 (Gibbons-Lab/2021_microbiome_course_data), a genome-scale metabolic model of an organism or community that the file does not name: 7 reactions and 6 genes.
The model file names no subsystems; reactions are grouped by the subsystem or pathway that their identifiers have in BiGG, VMH, KEGG or MetaCyc, so a group may be only a fragment of its pathway.

1. CHOLD3
   Choline + NADP+ => Betaine aldehyde + H+ + NADPH  (cytosol)
   Genes: k141_23_380 or k141_4_69

2. Betaine-aldehyde dehydrogenase, EC 1.2.1.8
   Betaine aldehyde + H2O + NAD+ => Glycine betaine + 2 H+ + NADH  (cytosol)

3. Glycine-cleavage complex, EC 1.4.4.2
   Glycine + H+ + Lipoylprotein S2X => S Aminomethyldihydrolipoylprotein CH6NS2X + CO2  (cytosol)
   Genes: k141_14_48

4. 2-Oxobutanoate dehydrogenase, cytosolic
   2-Oxobutanoate + CoA + NAD+ => CO2 + NADH + Propanoyl-CoA  (cytosol)
   Genes: k141_26_193

5. SERDA
   L-Serine => 2-aminoprop-2-enoate + H2O + H+  (cytosol)
   Genes: k141_17_43

6. APDH
   2-aminoprop-2-enoate + H2O + H+ => Ammonium + Pyruvate  (cytosol)

7. L-serine ammonia-lyase, EC 4.3.1.15, 4.3.1.17, 4.3.1.19
   L-Serine => H+ + Ammonia + Pyruvate  (cytosol)
   Genes: k141_6_4

Genes: k141_23_380, k141_4_69, k141_14_48, k141_26_193, k141_17_43, k141_6_4

Subsystem: Glycine, serine and threonine metabolism